A KEGG organism pathway
Organism: Undibacterium sp. YM2 (Prokaryotes > Bacteria > Betaproteobacteria > Undibacterium)
The steps and any description are KEGG's general ones. This genome's genes are matched to them by orthology.
Only part of this genome's gene assignments is listed here.

[Genes]
- orn (UNDYM_1744): oligoribonuclease [K13288; EC 3.1.-.-]

Name of this pathway: Ribosome biogenesis in eukaryotes - Undibacterium sp. YM2
KEGG pathway uny03008
Class: Genetic Information Processing > Translation
